Glycerophospholipid metabolism in an organism or community that the file does not name
Subsystem of 1234 (emmaatlls/git_repository_emma), a genome-scale metabolic model of an organism or community that the file does not name. It holds 113 reactions and 28 genes.
The model file names no subsystems; reactions are grouped by the subsystem or pathway that their identifiers have in BiGG, VMH, KEGG or MetaCyc, so a group may be only a fragment of its pathway.

1. 2-acyl-glycerophospho-ethanolamine acyltransferase (n-C12:0)
   2-Acyl-sn-glycero-3-phosphoethanolamine (n-C12:0) + ATP + Dodecanoate (n-C12:0) -> AMP + Phosphatidylethanolamine (didodecanoyl, n-C12:0) + Diphosphate  (cytosol)
   Genes: ECPGAH_05397
   MetaNetX MNXR94757

2. 2-acyl-glycerophospho-ethanolamine acyltransferase (n-C18:0), EC 2.3.1.40
   2-Acyl-sn-glycero-3-phosphoethanolamine (n-C18:0) + ATP + Octadecanoate (n-C18:0) -> AMP + Phosphatidylethanolamine (dioctadecanoyl, n-C18:0) + Diphosphate  (cytosol)
   Genes: ECPGAH_05397
   MetaNetX MNXR94762

3. 2-acyl-glycerophospho-glycerol acyltransferase (n-C12:0)
   2-Acyl-sn-glycero-3-phosphoglycerol (n-C12:0) + ATP + Dodecanoate (n-C12:0) -> AMP + Phosphatidylglycerol (didodecanoyl, n-C12:0) + Diphosphate  (cytosol)
   Genes: ECPGAH_05397
   MetaNetX MNXR94771

4. 2-acyl-glycerophospho-glycerol acyltransferase (n-C14:1)
   2-Acyl-sn-glycero-3-phosphoglycerol (n-C14:1) + ATP + Tetradecenoate (n-C14:1) -> AMP + Phosphatidylglycerol (ditetradec-7-enoyl, n-C14:1) + Diphosphate  (cytosol)
   Genes: ECPGAH_05397
   MetaNetX MNXR94773

5. 2-acyl-glycerophospho-glycerol acyltransferase (n-C18:0)
   2-Acyl-sn-glycero-3-phosphoglycerol (n-C18:0) + ATP + Octadecanoate (n-C18:0) -> AMP + Phosphatidylglycerol (dioctadecanoyl, n-C18:0) + Diphosphate  (cytosol)
   Genes: ECPGAH_05397
   MetaNetX MNXR94776

6. Acyl-(acyl carrier protein):phosphate acyltransferase (C14:0)
   H+ + Myristoyl-ACP (n-C14:0ACP) + Phosphate -> Acyl carrier protein + Tetradecanoyl-phosphate (n-C14:0)  (cytosol)
   Genes: ECPGAH_00216 or (ECPGAH_00216 and ECPGAH_00306)
   MetaNetX MNXR95396

7. Acylphosphatase (C14:0)
   H2O + Tetradecanoyl-phosphate (n-C14:0) -> 2 H+ + Phosphate + Tetradecanoate (n-C14:0)  (cytosol)
   Genes: ECPGAH_00600
   MetaNetX MNXR95877

8. 2-acyl-glycerophospho-glycerol acyltransferase (n-C14:0)
   2-Acyl-sn-glycero-3-phosphoglycerol (n-C14:0) + ATP + Tetradecanoate (n-C14:0) -> AMP + Phosphatidylglycerol (ditetradecanoyl, n-C14:0) + Diphosphate  (cytosol)
   Genes: ECPGAH_05397
   MetaNetX MNXR94772

9. Acyl-(acyl carrier protein):phosphate acyltransferase (C16:0)
   H+ + Palmitoyl-ACP (n-C16:0ACP) + Phosphate -> Acyl carrier protein + Hexadecanoyl-phosphate (n-C16:0)  (cytosol)
   Genes: ECPGAH_00216 or (ECPGAH_00216 and ECPGAH_00306)
   MetaNetX MNXR95398

10. Acyl-phosphate:glycerol-3-phosphate acyltransferase (C16:0)
   Glycerol 3-phosphate + Hexadecanoyl-phosphate (n-C16:0) -> 1-hexadecanoyl-sn-glycerol 3-phosphate + H+ + Phosphate  (cytosol)
   Genes: ECPGAH_00107
   MetaNetX MNXR95872

11. 1-hexadecanoyl-sn-glycerol 3-phosphate O-acyltransferase (n-C16:0), EC 2.3.1.51
   1-hexadecanoyl-sn-glycerol 3-phosphate + Palmitoyl-ACP (n-C16:0ACP) -> Acyl carrier protein + 1,2-dihexadecanoyl-sn-glycerol 3-phosphate  (cytosol)
   Genes: ECPGAH_02226
   MetaNetX MNXR95561

12. CDP-diacylglycerol synthetase (n-C16:0), EC 2.7.7.41
   CTP + H+ + 1,2-dihexadecanoyl-sn-glycerol 3-phosphate -> CDP-1,2-dihexadecanoylglycerol + Diphosphate  (cytosol)
   Genes: ECPGAH_04215 or ECPGAH_05398
   MetaNetX MNXR97157

13. Phosphatidylglycerol synthase (n-C16:0), EC 2.7.8.5
   CDP-1,2-dihexadecanoylglycerol + Glycerol 3-phosphate -> CMP + H+ + Phosphatidylglycerophosphate (dihexadecanoyl, n-C16:0)  (cytosol)
   Genes: ECPGAH_00274 or ECPGAH_01838
   MetaNetX MNXR102592

14. Phosphatidylglycerol phosphate phosphatase (n-C16:0), EC 3.1.3.27
   H2O + Phosphatidylglycerophosphate (dihexadecanoyl, n-C16:0) -> Phosphatidylglycerol (dihexadecanoyl, n-C16:0) + Phosphate  (cytosol)
   Genes: ECPGAH_01802 or ECPGAH_04659
   MetaNetX MNXR102563

15. Phosphatidylserine syntase (n-C16:0), EC 2.7.8.8
   CDP-1,2-dihexadecanoylglycerol + L-Serine -> CMP + H+ + Phosphatidylserine (dihexadecanoyl, n-C16:0)  (cytosol)
   Genes: ECPGAH_00351 or ECPGAH_04012
   MetaNetX MNXR103269

16. Phosphatidylserine decarboxylase (n-C16:0), EC 4.1.1.65
   H+ + Phosphatidylserine (dihexadecanoyl, n-C16:0) -> CO2 + Phosphatidylethanolamine (dihexadecanoyl, n-C16:0)  (cytosol)
   Genes: ECPGAH_00350
   MetaNetX MNXR103232

17. Acylphosphatase (C16:0)
   H2O + Hexadecanoyl-phosphate (n-C16:0) -> 2 H+ + Hexadecanoate (n-C16:0) + Phosphate  (cytosol)
   Genes: ECPGAH_00600
   MetaNetX MNXR95879

18. 2-acyl-glycerophospho-ethanolamine acyltransferase (n-C16:0), EC 2.3.1.40
   2-Acyl-sn-glycero-3-phosphoethanolamine (n-C16:0) + ATP + Hexadecanoate (n-C16:0) -> AMP + Phosphatidylethanolamine (dihexadecanoyl, n-C16:0) + Diphosphate  (cytosol)
   Genes: ECPGAH_05397
   MetaNetX MNXR94760

19. 2-acyl-glycerophospho-glycerol acyltransferase (n-C16:0)
   2-Acyl-sn-glycero-3-phosphoglycerol (n-C16:0) + ATP + Hexadecanoate (n-C16:0) -> AMP + Phosphatidylglycerol (dihexadecanoyl, n-C16:0) + Diphosphate  (cytosol)
   Genes: ECPGAH_05397
   MetaNetX MNXR94774

20. Acyl-(acyl carrier protein):phosphate acyltransferase (C18:1)
   H+ + Cis-octadec-11-enoyl-[acyl-carrier protein] (n-C18:1) + Phosphate -> Acyl carrier protein + Octadecanoyl-phosphate (n-C18:1)  (cytosol)
   Genes: ECPGAH_00216 or (ECPGAH_00216 and ECPGAH_00306)
   MetaNetX MNXR95401

21. Acyl-phosphate:glycerol-3-phosphate acyltransferase (C18:1)
   Glycerol 3-phosphate + Octadecanoyl-phosphate (n-C18:1) -> 1-octadec-11-enoyl-sn-glycerol 3-phosphate + H+ + Phosphate  (cytosol)
   Genes: ECPGAH_00107
   MetaNetX MNXR95875

22. 1-octadec-7-enoyl-sn-glycerol 3-phosphate O-acyltransferase (n-C18:1), EC 2.3.1.51
   1-octadec-11-enoyl-sn-glycerol 3-phosphate + Cis-octadec-11-enoyl-[acyl-carrier protein] (n-C18:1) -> Acyl carrier protein + 1,2-dioctadec-11-enoyl-sn-glycerol 3-phosphate  (cytosol)
   Genes: ECPGAH_02226
   MetaNetX MNXR95567

23. CDP-diacylglycerol synthetase (n-C18:1), EC 2.7.7.41
   CTP + H+ + 1,2-dioctadec-11-enoyl-sn-glycerol 3-phosphate -> CDP-1,2-dioctadec-11-enoylglycerol + Diphosphate  (cytosol)
   Genes: ECPGAH_04215 or ECPGAH_05398
   MetaNetX MNXR97161

24. Phosphatidylglycerol synthase (n-C18:1), EC 2.7.8.5
   CDP-1,2-dioctadec-11-enoylglycerol + Glycerol 3-phosphate -> CMP + H+ + Phosphatidylglycerophosphate (dioctadec-11-enoyl, n-C18:1)  (cytosol)
   Genes: ECPGAH_00274 or ECPGAH_01838
   MetaNetX MNXR102596

25. Phosphatidylserine syntase (n-C18:1), EC 2.7.8.8
   CDP-1,2-dioctadec-11-enoylglycerol + L-Serine -> CMP + H+ + Phosphatidylserine (dioctadec-11-enoyl, n-C18:1)  (cytosol)
   MetaNetX MNXR103272

26. Phosphatidylserine decarboxylase (n-C18:1), EC 4.1.1.65
   H+ + Phosphatidylserine (dioctadec-11-enoyl, n-C18:1) -> CO2 + Phosphatidylethanolamine (dioctadec-11-enoyl, n-C18:1)  (cytosol)
   MetaNetX MNXR103235

27. Acylphosphatase (C18:1)
   H2O + Octadecanoyl-phosphate (n-C18:1) -> 2 H+ + Octadecenoate (n-C18:1) + Phosphate  (cytosol)
   Genes: ECPGAH_00600
   MetaNetX MNXR95882

28. 2-acyl-glycerophospho-ethanolamine acyltransferase (n-C18:1)
   2-Acyl-sn-glycero-3-phosphoethanolamine (n-C18:1) + ATP + Octadecenoate (n-C18:1) -> AMP + Phosphatidylethanolamine (dioctadec-11-enoyl, n-C18:1) + Diphosphate  (cytosol)
   Genes: ECPGAH_05397
   MetaNetX MNXR94763

29. 2-acyl-glycerophospho-glycerol acyltransferase (n-C18:1)
   2-Acyl-sn-glycero-3-phosphoglycerol (n-C18:1) + ATP + Octadecenoate (n-C18:1) -> AMP + Phosphatidylglycerol (dioctadec-11-enoyl, n-C18:1) + Diphosphate  (cytosol)
   Genes: ECPGAH_05397
   MetaNetX MNXR94777

30. Aldose reductase (acetol)
   Acetol cytosol + H+ + Nicotinamide adenine dinucleotide - reduced -> (R)-Propane-1,2-diol + Nicotinamide adenine dinucleotide  (cytosol)
   Genes: ECPGAH_04788
   MetaNetX MNXR95790

31. Diacylglycerol kinase (n-C12:0)
   1,2-Diacyl-sn-glycerol (didodecanoyl, n-C12:0) + ATP -> ADP + H+ + 1,2-didodecanoyl-sn-glycerol 3-phosphate  (cytosol)
   Genes: ECPGAH_04149
   MetaNetX MNXR97091

32. CDP-diacylglycerol synthetase (n-C12:0), EC 2.7.7.41
   CTP + H+ + 1,2-didodecanoyl-sn-glycerol 3-phosphate -> CDP-1,2-didodecanoylglycerol + Diphosphate  (cytosol)
   Genes: ECPGAH_04215 or ECPGAH_05398
   MetaNetX MNXR97154

33. Phosphatidylglycerol synthase (n-C12:0), EC 2.7.8.5
   CDP-1,2-didodecanoylglycerol + Glycerol 3-phosphate -> CMP + H+ + Phosphatidylglycerophosphate (didodecanoyl, n-C12:0)  (cytosol)
   Genes: ECPGAH_00274 or ECPGAH_01838
   MetaNetX MNXR102589

34. Diacylglycerol kinase (n-C14:0)
   1,2-Diacyl-sn-glycerol (ditetradecanoyl, n-C14:0) + ATP -> ADP + H+ + 1,2-ditetradecanoyl-sn-glycerol 3-phosphate  (cytosol)
   Genes: ECPGAH_04149
   MetaNetX MNXR97092

35. CDP-diacylglycerol synthetase (n-C14:0), EC 2.7.7.41
   CTP + H+ + 1,2-ditetradecanoyl-sn-glycerol 3-phosphate -> CDP-1,2-ditetradecanoylglycerol + Diphosphate  (cytosol)
   Genes: ECPGAH_04215 or ECPGAH_05398
   MetaNetX MNXR97155

36. Phosphatidylglycerol synthase (n-C14:0)
   CDP-1,2-ditetradecanoylglycerol + Glycerol 3-phosphate -> CMP + H+ + Phosphatidylglycerophosphate (ditetradecanoyl, n-C14:0)  (cytosol)
   Genes: ECPGAH_00274 or ECPGAH_01838
   MetaNetX MNXR102590

37. Diacylglycerol kinase (n-C14:1)
   1,2-Diacyl-sn-glycerol (ditetradec-7-enoyl, n-C14:1) + ATP -> ADP + H+ + 1,2-ditetradec-7-enoyl-sn-glycerol 3-phosphate  (cytosol)
   Genes: ECPGAH_04149
   MetaNetX MNXR97093

38. CDP-diacylglycerol synthetase (n-C14:1), EC 2.7.7.41
   CTP + H+ + 1,2-ditetradec-7-enoyl-sn-glycerol 3-phosphate -> CDP-1,2-ditetradec-7-enoylglycerol + Diphosphate  (cytosol)
   Genes: ECPGAH_04215 or ECPGAH_05398
   MetaNetX MNXR97156

39. Phosphatidylglycerol synthase (n-C14:1)
   CDP-1,2-ditetradec-7-enoylglycerol + Glycerol 3-phosphate -> CMP + H+ + Phosphatidylglycerophosphate (ditetradec-7-enoyl, n-C14:1)  (cytosol)
   Genes: ECPGAH_00274 or ECPGAH_01838
   MetaNetX MNXR102591

40. Diacylglycerol kinase (n-C16:0), EC 2.7.1.107
   1,2-Diacyl-sn-glycerol (dihexadecanoyl, n-C16:0) + ATP -> ADP + H+ + 1,2-dihexadecanoyl-sn-glycerol 3-phosphate  (cytosol)
   Genes: ECPGAH_04149
   MetaNetX MNXR97094

41. Diacylglycerol kinase (n-C16:1)
   1,2-Diacyl-sn-glycerol (dihexadec-9-enoyl, n-C16:1) + ATP -> ADP + H+ + 1,2-dihexadec-9-enoyl-sn-glycerol 3-phosphate  (cytosol)
   Genes: ECPGAH_04149
   MetaNetX MNXR97097

42. CDP-diacylglycerol synthetase (n-C16:1), EC 2.7.7.41
   CTP + H+ + 1,2-dihexadec-9-enoyl-sn-glycerol 3-phosphate -> CDP-1,2-dihexadec-9-enoylglycerol + Diphosphate  (cytosol)
   Genes: ECPGAH_04215 or ECPGAH_05398
   MetaNetX MNXR97159

43. Phosphatidylglycerol synthase (n-C16:1), EC 2.7.8.5
   CDP-1,2-dihexadec-9-enoylglycerol + Glycerol 3-phosphate -> CMP + H+ + Phosphatidylglycerophosphate (dihexadec-9-enoyl, n-C16:1)  (cytosol)
   Genes: ECPGAH_00274 or ECPGAH_01838
   MetaNetX MNXR102594

44. Phosphatidylserine syntase (n-C16:1), EC 2.7.8.8
   CDP-1,2-dihexadec-9-enoylglycerol + L-Serine -> CMP + H+ + Phosphatidylserine (dihexadec-9-enoyl, n-C16:1)  (cytosol)
   MetaNetX MNXR103270

45. Phosphatidylserine decarboxylase (n-C16:1), EC 4.1.1.65
   H+ + Phosphatidylserine (dihexadec-9-enoyl, n-C16:1) -> CO2 + Phosphatidylethanolamine (dihexadec-9enoyl, n-C16:1)  (cytosol)
   MetaNetX MNXR103233

46. Diacylglycerol kinase (n-C18:0)
   1,2-Diacyl-sn-glycerol (dioctadecanoyl, n-C18:0) + ATP -> ADP + H+ + 1,2-dioctadecanoyl-sn-glycerol 3-phosphate  (cytosol)
   Genes: ECPGAH_04149
   MetaNetX MNXR97098

47. CDP-diacylglycerol synthetase (n-C18:0), EC 2.7.7.41
   CTP + H+ + 1,2-dioctadecanoyl-sn-glycerol 3-phosphate -> CDP-1,2-dioctadecanoylglycerol + Diphosphate  (cytosol)
   Genes: ECPGAH_04215 or ECPGAH_05398
   MetaNetX MNXR97160

48. Phosphatidylglycerol synthase (n-C18:0), EC 2.7.8.5
   CDP-1,2-dioctadecanoylglycerol + Glycerol 3-phosphate -> CMP + H+ + Phosphatidylglycerophosphate (dioctadecanoyl, n-C18:0)  (cytosol)
   Genes: ECPGAH_00274 or ECPGAH_01838
   MetaNetX MNXR102595

49. Diacylglycerol kinase (n-C18:1)
   1,2-Diacyl-sn-glycerol (dioctadec-11-enoyl, n-C18:1) + ATP -> ADP + H+ + 1,2-dioctadec-11-enoyl-sn-glycerol 3-phosphate  (cytosol)
   Genes: ECPGAH_04149
   MetaNetX MNXR97100

50. Glycerophosphodiester phosphodiesterase (Glycerophosphocholine), EC 3.1.4.2, 3.1.4.46
   Sn-Glycero-3-phosphocholine + H2O -> Choline + Glycerol 3-phosphate + H+  (cytosol)
   Genes: ECPGAH_01647 or ECPGAH_04224 or ECPGAH_04344
   Rhea 16061, 16062; KEGG R01030; MetaNetX MNXR100410

51. Glycerol-3-phosphate acyltransferase (C16:0), EC 2.3.1.15
   Glycerol 3-phosphate + Palmitoyl-ACP (n-C16:0ACP) -> 1-hexadecanoyl-sn-glycerol 3-phosphate + Acyl carrier protein  (cytosol)
   Genes: ECPGAH_00306
   MetaNetX MNXR99857

52. Glycerol-3-phosphate acyltransferase (C18:1), EC 2.3.1.15
   Glycerol 3-phosphate + Cis-octadec-11-enoyl-[acyl-carrier protein] (n-C18:1) -> 1-octadec-11-enoyl-sn-glycerol 3-phosphate + Acyl carrier protein  (cytosol)
   Genes: ECPGAH_00306
   MetaNetX MNXR99862

53. Glycerol 3 phosphate dehydrogenase  NAD, EC 1.1.1.8, 1.1.1.94
   Dihydroxyacetone phosphate + H+ + Nicotinamide adenine dinucleotide - reduced <-> Glycerol 3-phosphate + Nicotinamide adenine dinucleotide  (cytosol)
   Genes: ECPGAH_01163
   Rhea 11092, 11093; KEGG R00842; MetaNetX MNXR99876

54. Glycerol 3 phosphate dehydrogenase  menaquinone 7
   Glycerol 3-phosphate + Menaquinone 7 -> Dihydroxyacetone phosphate + Menaquinol 7  (cytosol)
   Genes: ECPGAH_01126
   MetaNetX MNXR99879

55. Glycerophosphodiester phosphodiesterase (Glycerophosphoserine), EC 3.1.4.46
   Glycerophosphoserine + H2O -> Glycerol 3-phosphate + H+ + L-Serine  (cytosol)
   Genes: ECPGAH_01647 or ECPGAH_04344
   Rhea 29875, 29876; MetaNetX MNXR100412

56. Glycerophosphodiester phosphodiesterase (Glycerophosphoinositol), EC 3.1.4.44
   Sn-Glycero-3-phospho-1-inositol + H2O -> Glycerol 3-phosphate + H+ + Myo-Inositol  (cytosol)
   Genes: ECPGAH_01647 or ECPGAH_04094 or ECPGAH_04344 or ECPGAH_04624
   Rhea 16501, 16502; KEGG R01193; MetaNetX MNXR100414

57. Lysophospholipase L2 (2-acylglycerophosphotidate, n-C18:1)
   2-octadec-11-enoyl-sn-glycerol 3-phosphate + H2O -> Glycerol 3-phosphate + 2 H+ + Octadecenoate (n-C18:1)  (cytosol)
   Genes: ECPGAH_02751
   MetaNetX MNXR101168

58. Lysophospholipase L2 (2-acylglycerophosphoethanolamine, n-C16:0), EC 3.1.1.5
   2-Acyl-sn-glycero-3-phosphoethanolamine (n-C16:0) + H2O -> Sn-Glycero-3-phosphoethanolamine + H+ + Hexadecanoate (n-C16:0)  (cytosol)
   Genes: ECPGAH_02751 or ECPGAH_03625
   MetaNetX MNXR101186

59. Glycerophosphodiester phosphodiesterase (Glycerophosphoethanolamine), EC 3.1.4.2, 3.1.4.46
   Sn-Glycero-3-phosphoethanolamine + H2O -> Ethanolamine + Glycerol 3-phosphate + H+  (cytosol)
   Genes: ECPGAH_01647 or ECPGAH_04224 or ECPGAH_04344
   Rhea 29319, 29320; KEGG R01470; MetaNetX MNXR100411

60. Lysophospholipase L2 (2-acylglycerophosphoethanolamine, n-C16:1)
   2-Acyl-sn-glycero-3-phosphoethanolamine (n-C16:1) + H2O -> Sn-Glycero-3-phosphoethanolamine + H+ + Hexadecenoate (n-C16:1)  (cytosol)
   Genes: ECPGAH_02751
   MetaNetX MNXR101187

61. 2-acyl-glycerophospho-ethanolamine acyltransferase (n-C16:1)
   2-Acyl-sn-glycero-3-phosphoethanolamine (n-C16:1) + ATP + Hexadecenoate (n-C16:1) -> AMP + Phosphatidylethanolamine (dihexadec-9enoyl, n-C16:1) + Diphosphate  (cytosol)
   Genes: ECPGAH_05397
   MetaNetX MNXR94761

62. 2-acyl-glycerophospho-glycerol acyltransferase (n-C16:1)
   2-Acyl-sn-glycero-3-phosphoglycerol (n-C16:1) + ATP + Hexadecenoate (n-C16:1) -> AMP + Phosphatidylglycerol (dihexadec-9-enoyl, n-C16:1) + Diphosphate  (cytosol)
   Genes: ECPGAH_05397
   MetaNetX MNXR94775

63. Lysophospholipase L2 (2-acylglycerophosphoethanolamine, n-C18:1)
   2-Acyl-sn-glycero-3-phosphoethanolamine (n-C18:1) + H2O -> Sn-Glycero-3-phosphoethanolamine + H+ + Octadecenoate (n-C18:1)  (cytosol)
   Genes: ECPGAH_02751
   MetaNetX MNXR101189

64. Lysophospholipase L2 (2-acylglycerophosphoglycerol, n-C16:0)
   2-Acyl-sn-glycero-3-phosphoglycerol (n-C16:0) + H2O -> Glycerophosphoglycerol + H+ + Hexadecanoate (n-C16:0)  (cytosol)
   Genes: ECPGAH_02751
   MetaNetX MNXR101193

65. Glycerophosphodiester phosphodiesterase (Glycerophosphoglycerol), EC 3.1.4.46
   Glycerophosphoglycerol + H2O -> Glycerol 3-phosphate + Glycerol + H+  (cytosol)
   Genes: ECPGAH_01647 or ECPGAH_04344
   MetaNetX MNXR100413

66. Lysophospholipase L2 (2-acylglycerophosphoglycerol, n-C16:1)
   2-Acyl-sn-glycero-3-phosphoglycerol (n-C16:1) + H2O -> Glycerophosphoglycerol + H+ + Hexadecenoate (n-C16:1)  (cytosol)
   Genes: ECPGAH_02751
   MetaNetX MNXR101194

67. Lysophospholipase L2 (2-acylglycerophosphoglycerol, n-C18:1)
   2-Acyl-sn-glycero-3-phosphoglycerol (n-C18:1) + H2O -> Glycerophosphoglycerol + H+ + Octadecenoate (n-C18:1)  (cytosol)
   Genes: ECPGAH_02751
   MetaNetX MNXR101196

68. Phosphatidylglycerol phosphate phosphatase (periplasm, n-C14:0), EC 3.1.3.27
   H2O + Phosphatidylglycerophosphate (didodecanoyl, n-C12:0) -> Phosphatidylglycerol (didodecanoyl, n-C12:0) + Phosphate  (periplasm)
   MetaNetX MNXR102560

69. Cardiolipin synthase (periplasmic, n-C12:0)
   2 Phosphatidylglycerol (didodecanoyl, n-C12:0) <-> Cardiolipin (tetradodecanoyl, n-C12:0) + Glycerol  (periplasm)
   Genes: ECPGAH_01987
   MetaNetX MNXR96781

70. Cardiolipin hydrolase (periplasm, n-C12:0)
   Cardiolipin (tetradodecanoyl, n-C12:0) + H2O -> H+ + 1,2-didodecanoyl-sn-glycerol 3-phosphate + Phosphatidylglycerol (didodecanoyl, n-C12:0)  (periplasm)
   MetaNetX MNXR96774

71. Phosphatidate phosphatase (periplasmic, n-C12:0)
   H2O + 1,2-didodecanoyl-sn-glycerol 3-phosphate -> 1,2-Diacyl-sn-glycerol (didodecanoyl, n-C12:0) + Phosphate  (periplasm)
   MetaNetX MNXR102347

72. Phospholipase A1 (phosphatidylglycerol, n-C12:0) (periplasm)
   H2O + Phosphatidylglycerol (didodecanoyl, n-C12:0) -> 2-Acyl-sn-glycero-3-phosphoglycerol (n-C12:0) + Dodecanoate (n-C12:0) + H+  (periplasm)
   MetaNetX MNXR102981

73. Cardiolipin synthase (periplasmic, n-C14:0)
   2 Phosphatidylglycerol (ditetradecanoyl, n-C14:0) <-> Cardiolipin (tetratetradecanoyl, n-C14:0) + Glycerol  (periplasm)
   Genes: ECPGAH_01987
   MetaNetX MNXR96782

74. Cardiolipin hydrolase (periplasm, n-C14:0)
   Cardiolipin (tetratetradecanoyl, n-C14:0) + H2O -> H+ + 1,2-ditetradecanoyl-sn-glycerol 3-phosphate + Phosphatidylglycerol (ditetradecanoyl, n-C14:0)  (periplasm)
   MetaNetX MNXR96775

75. Phosphatidate phosphatase (periplasmic, n-C14:0)
   H2O + 1,2-ditetradecanoyl-sn-glycerol 3-phosphate -> 1,2-Diacyl-sn-glycerol (ditetradecanoyl, n-C14:0) + Phosphate  (periplasm)
   MetaNetX MNXR102348

76. Phospholipase A1 (phosphatidylglycerol, n-C14:0) (periplasm)
   H2O + Phosphatidylglycerol (ditetradecanoyl, n-C14:0) -> 2-Acyl-sn-glycero-3-phosphoglycerol (n-C14:0) + H+ + Tetradecanoate (n-C14:0)  (periplasm)
   MetaNetX MNXR102982

77. Cardiolipin synthase (periplasmic, n-C14:1)
   2 Phosphatidylglycerol (ditetradec-7-enoyl, n-C14:1) <-> Cardiolipin (tetratetradec-7-enoyl, n-C14:1) + Glycerol  (periplasm)
   Genes: ECPGAH_01987
   MetaNetX MNXR96783

78. Cardiolipin hydrolase (periplasm, n-C14:1)
   Cardiolipin (tetratetradec-7-enoyl, n-C14:1) + H2O -> H+ + 1,2-ditetradec-7-enoyl-sn-glycerol 3-phosphate + Phosphatidylglycerol (ditetradec-7-enoyl, n-C14:1)  (periplasm)
   MetaNetX MNXR96776

79. Phosphatidate phosphatase (periplasmic, n-C14:1)
   H2O + 1,2-ditetradec-7-enoyl-sn-glycerol 3-phosphate -> 1,2-Diacyl-sn-glycerol (ditetradec-7-enoyl, n-C14:1) + Phosphate  (periplasm)
   MetaNetX MNXR102349

80. Phospholipase A1 (phosphatidylglycerol, n-C14:1) (periplasm)
   H2O + Phosphatidylglycerol (ditetradec-7-enoyl, n-C14:1) -> 2-Acyl-sn-glycero-3-phosphoglycerol (n-C14:1) + H+ + Tetradecenoate (n-C14:1)  (periplasm)
   MetaNetX MNXR102983

81. Cardiolipin synthase (periplasmic, n-C16:0)
   2 Phosphatidylglycerol (dihexadecanoyl, n-C16:0) <-> Cardiolipin (tetrahexadecanoyl, n-C16:0) + Glycerol  (periplasm)
   Genes: ECPGAH_01987
   MetaNetX MNXR96784

82. Cardiolipin hydrolase (periplasm, n-C16:0)
   Cardiolipin (tetrahexadecanoyl, n-C16:0) + H2O -> H+ + 1,2-dihexadecanoyl-sn-glycerol 3-phosphate + Phosphatidylglycerol (dihexadecanoyl, n-C16:0)  (periplasm)
   MetaNetX MNXR96777

83. Phosphatidate phosphatase (periplasmic, n-C16:0), EC 3.1.3.4
   H2O + 1,2-dihexadecanoyl-sn-glycerol 3-phosphate -> 1,2-Diacyl-sn-glycerol (dihexadecanoyl, n-C16:0) + Phosphate  (periplasm)
   MetaNetX MNXR102350

84. Phospholipase A2 (phosphatidate, n-C16:0) (periplasm), EC 3.1.1.4
   H2O + 1,2-dihexadecanoyl-sn-glycerol 3-phosphate -> 1-hexadecanoyl-sn-glycerol 3-phosphate + H+ + Hexadecanoate (n-C16:0)  (periplasm)
   MetaNetX MNXR102992

85. Lysophospholipase L1 (2-acylglycerophosphotidate, n-C16:0) (periplasm), EC 3.1.1.5
   1-hexadecanoyl-sn-glycerol 3-phosphate + H2O -> Glycerol 3-phosphate + H+ + Hexadecanoate (n-C16:0)  (periplasm)
   MetaNetX MNXR101144

86. Phospholipase A1 (phosphatidylglycerol, n-C16:0) (periplasm)
   H2O + Phosphatidylglycerol (dihexadecanoyl, n-C16:0) -> 2-Acyl-sn-glycero-3-phosphoglycerol (n-C16:0) + H+ + Hexadecanoate (n-C16:0)  (periplasm)
   MetaNetX MNXR102984

87. Cardiolipin synthase (periplasmic, n-C16:1)
   2 Phosphatidylglycerol (dihexadec-9-enoyl, n-C16:1) <-> Cardiolipin (tetrahexadec-9-enoyl, n-C16:1) + Glycerol  (periplasm)
   Genes: ECPGAH_01987
   MetaNetX MNXR96786

88. Cardiolipin hydrolase (periplasm, n-C16:1)
   Cardiolipin (tetrahexadec-9-enoyl, n-C16:1) + H2O -> H+ + 1,2-dihexadec-9-enoyl-sn-glycerol 3-phosphate + Phosphatidylglycerol (dihexadec-9-enoyl, n-C16:1)  (periplasm)
   MetaNetX MNXR96778

89. Phosphatidate phosphatase (periplasmic, n-C16:1)
   H2O + 1,2-dihexadec-9-enoyl-sn-glycerol 3-phosphate -> 1,2-Diacyl-sn-glycerol (dihexadec-9-enoyl, n-C16:1) + Phosphate  (periplasm)
   MetaNetX MNXR102353

90. Phospholipase A1 (phosphatidylglycerol, n-C16:1) (periplasm)
   H2O + Phosphatidylglycerol (dihexadec-9-enoyl, n-C16:1) -> 2-Acyl-sn-glycero-3-phosphoglycerol (n-C16:1) + H+ + Hexadecenoate (n-C16:1)  (periplasm)
   MetaNetX MNXR102985

91. Cardiolipin synthase (periplasmic, n-C18:0)
   2 Phosphatidylglycerol (dioctadecanoyl, n-C18:0) <-> Cardiolipin (tetraoctadecanoyl, n-C18:0) + Glycerol  (periplasm)
   Genes: ECPGAH_01987
   MetaNetX MNXR96787

92. Cardiolipin hydrolase (periplasm, n-C18:0)
   Cardiolipin (tetraoctadecanoyl, n-C18:0) + H2O -> H+ + 1,2-dioctadecanoyl-sn-glycerol 3-phosphate + Phosphatidylglycerol (dioctadecanoyl, n-C18:0)  (periplasm)
   MetaNetX MNXR96779

93. Phosphatidate phosphatase (periplasmic, n-C18:0)
   H2O + 1,2-dioctadecanoyl-sn-glycerol 3-phosphate -> 1,2-Diacyl-sn-glycerol (dioctadecanoyl, n-C18:0) + Phosphate  (periplasm)
   MetaNetX MNXR102354

94. Phospholipase A1 (phosphatidylglycerol, n-C18:0) (periplasm)
   H2O + Phosphatidylglycerol (dioctadecanoyl, n-C18:0) -> 2-Acyl-sn-glycero-3-phosphoglycerol (n-C18:0) + H+ + Octadecanoate (n-C18:0)  (periplasm)
   MetaNetX MNXR102986

95. Cardiolipin synthase (periplasmic, n-C18:1)
   2 Phosphatidylglycerol (dioctadec-11-enoyl, n-C18:1) <-> Cardiolipin (tetraoctadec-11-enoyl, n-C18:1) + Glycerol  (periplasm)
   Genes: ECPGAH_01987
   MetaNetX MNXR96788

96. Cardiolipin hydrolase (periplasm, n-C18:1)
   Cardiolipin (tetraoctadec-11-enoyl, n-C18:1) + H2O -> H+ + 1,2-dioctadec-11-enoyl-sn-glycerol 3-phosphate + Phosphatidylglycerol (dioctadec-11-enoyl, n-C18:1)  (periplasm)
   MetaNetX MNXR96780

97. Phosphatidate phosphatase (periplasmic, n-C18:1)
   H2O + 1,2-dioctadec-11-enoyl-sn-glycerol 3-phosphate -> 1,2-Diacyl-sn-glycerol (dioctadec-11-enoyl, n-C18:1) + Phosphate  (periplasm)
   MetaNetX MNXR102356

98. Phospholipase A1 (phosphatidate, n-C18:1) (periplasm)
   H2O + 1,2-dioctadec-11-enoyl-sn-glycerol 3-phosphate -> 2-octadec-11-enoyl-sn-glycerol 3-phosphate + Octadecenoate (n-C18:1)  (periplasm)
   MetaNetX MNXR102973

99. Phospholipase A1  phosphatidylglycerol  n C181   periplasm
   H2O + Phosphatidylglycerol (dioctadec-11-enoyl, n-C18:1) -> 2-Acyl-sn-glycero-3-phosphoglycerol (n-C18:1) + H+ + Vaccenic acid  (periplasm)

100. Phospholipase A2  phosphatidylglycerol  n C181   periplasm
   H2O + Phosphatidylglycerol (dioctadec-11-enoyl, n-C18:1) -> 1-Acyl-sn-glycero-3-phosphoglycerol (n-C18:1) + H+ + Vaccenic acid  (periplasm)

101. Lysophospholipase L1  2 acylglycerophosphoglycerol  n C181   periplasm
   1-Acyl-sn-glycero-3-phosphoglycerol (n-C18:1) + H2O -> Glycerophosphoglycerol + H+ + Vaccenic acid  (periplasm)
   Genes: ECPGAH_02086

102. Phosphatidylglycerol phosphate phosphatase (periplasm, n-C14:0)
   H2O + Phosphatidylglycerophosphate (ditetradecanoyl, n-C14:0) -> Phosphatidylglycerol (ditetradecanoyl, n-C14:0) + Phosphate  (periplasm)
   MetaNetX MNXR102561

103. Phosphatidylglycerol phosphate phosphatase (periplasm, n-C14:1)
   H2O + Phosphatidylglycerophosphate (ditetradec-7-enoyl, n-C14:1) -> Phosphatidylglycerol (ditetradec-7-enoyl, n-C14:1) + Phosphate  (periplasm)
   MetaNetX MNXR102562

104. Phosphatidylglycerol phosphate phosphatase (periplasm, n-C16:0), EC 3.1.3.27
   H2O + Phosphatidylglycerophosphate (dihexadecanoyl, n-C16:0) -> Phosphatidylglycerol (dihexadecanoyl, n-C16:0) + Phosphate  (periplasm)
   MetaNetX MNXR102563

105. Phosphatidylglycerol phosphate phosphatase (periplasm, n-C16:1), EC 3.1.3.27
   H2O + Phosphatidylglycerophosphate (dihexadec-9-enoyl, n-C16:1) -> Phosphatidylglycerol (dihexadec-9-enoyl, n-C16:1) + Phosphate  (periplasm)
   MetaNetX MNXR102565

106. Phosphatidylglycerol phosphate phosphatase (periplasm, n-C18:0), EC 3.1.3.27
   H2O + Phosphatidylglycerophosphate (dioctadecanoyl, n-C18:0) -> Phosphatidylglycerol (dioctadecanoyl, n-C18:0) + Phosphate  (periplasm)
   MetaNetX MNXR102566

107. Phosphatidylglycerol phosphate phosphatase (periplasm, n-C18:1), EC 3.1.3.27
   H2O + Phosphatidylglycerophosphate (dioctadec-11-enoyl, n-C18:1) -> Phosphatidylglycerol (dioctadec-11-enoyl, n-C18:1) + Phosphate  (periplasm)
   MetaNetX MNXR102567

108. Phospholipase A1 (phosphatidylethanolamine, n-C12:0) (periplasm)
   H2O + Phosphatidylethanolamine (didodecanoyl, n-C12:0) -> 2-Acyl-sn-glycero-3-phosphoethanolamine (n-C12:0) + Dodecanoate (n-C12:0) + H+  (periplasm)
   MetaNetX MNXR102974

109. Phospholipase A1 (phosphatidylethanolamine, n-C16:1) (periplasm)
   H2O + Phosphatidylethanolamine (dihexadec-9enoyl, n-C16:1) -> 2-Acyl-sn-glycero-3-phosphoethanolamine (n-C16:1) + H+ + Hexadecenoate (n-C16:1)  (periplasm)
   MetaNetX MNXR102978

110. Phospholipase A1 (phosphatidylethanolamine, n-C18:0) (periplasm), EC 3.1.1.32
   H2O + Phosphatidylethanolamine (dioctadecanoyl, n-C18:0) -> 2-Acyl-sn-glycero-3-phosphoethanolamine (n-C18:0) + H+ + Octadecanoate (n-C18:0)  (periplasm)
   MetaNetX MNXR102979

111. Phospholipase A1  phosphatidylethanolamine  n C181   periplasm
   H2O + Phosphatidylethanolamine (dioctadec-11-enoyl, n-C18:1) -> 2-Acyl-sn-glycero-3-phosphoethanolamine (n-C18:1) + H+ + Vaccenic acid  (periplasm)

112. Phospholipase A2  phosphatidylethanolamine  n C181   periplasm
   H2O + Phosphatidylethanolamine (dioctadec-11-enoyl, n-C18:1) -> 1-Acyl-sn-glycero-3-phosphoethanolamine (n-C18:1) + H+ + Vaccenic acid  (periplasm)

113. Lysophospholipase L1  2 acylglycerophosphoethanolamine  n C181   periplasm
   1-Acyl-sn-glycero-3-phosphoethanolamine (n-C18:1) + H2O -> Sn-Glycero-3-phosphoethanolamine + H+ + Vaccenic acid  (periplasm)
   Genes: ECPGAH_02086

Genes: ECPGAH_05397, ECPGAH_00216, ECPGAH_00306, ECPGAH_02226, ECPGAH_04788, ECPGAH_00107, ECPGAH_00600, ECPGAH_01987, ECPGAH_04149, ECPGAH_04215, ECPGAH_05398, ECPGAH_01163, ECPGAH_01126, ECPGAH_01647, ECPGAH_04224, ECPGAH_04344, ECPGAH_04094, ECPGAH_04624, ECPGAH_02086, ECPGAH_02751, ECPGAH_03625, ECPGAH_01802, ECPGAH_04659, ECPGAH_00274, ECPGAH_01838, ECPGAH_00350, ECPGAH_00351, ECPGAH_04012